Transport reactions in Homo sapiens (part 14 of 19)
Subsystem of blankName (QuantitativeBiology/ai-hackathon-humangem), a genome-scale metabolic model of Homo sapiens. It holds 4157 reactions and 563 genes.

2936. MAR04721
   Na+ [extracellular] + pantothenate [extracellular] -> Na+ [cytosol] + pantothenate [cytosol]
   Genes: SLC5A6
   Evidence: PMID 10334869, 12603856, 17024033, 9516450

2937. Transport of (R)-Pantothenate
   pantothenate [extracellular] <-> pantothenate [cytosol]
   Evidence: PMID 21749321

2938. MAR08930
   ATP [cytosol] + H2O [cytosol] + 2 Na+ [extracellular] + pantothenate [extracellular] -> ADP [cytosol] + H+ [cytosol] + 2 Na+ [cytosol] + pantothenate [cytosol] + Pi [cytosol]
   Genes: SLC5A6

2939. MAR09607
   2 Na+ [extracellular] + pantothenate [extracellular] -> 2 Na+ [cytosol] + pantothenate [cytosol]
   Genes: SLC5A6

2940. Pantothenate Sodium Symporter Ii
   ATP [cytosol] + H2O [cytosol] + Na+ [extracellular] + pantothenate [extracellular] -> ADP [cytosol] + H+ [cytosol] + Na+ [cytosol] + pantothenate [cytosol] + Pi [cytosol]
   Genes: SLC5A6
   Evidence: PMID 10329687, 10334869, 12646417, 15561972, 9516450

2941. Diphopshate Transporter, Mitochondrial
   PPi [cytosol] <-> PPi [mitochondria]
   Note: added during gap-filling.

2942. Transport of Ubiquinol into Lymph
   ubiquinol [cytosol] <-> ubiquinol [extracellular]
   Evidence: PMID 17482886

2943. Secretion of Sulfocysteine into Extracellular Space
   S-Sulfo-L-Cysteine [cytosol] <-> S-Sulfo-L-Cysteine [extracellular]
   Evidence: PMID 2621485

2944. Transport of Ubiquinol into Cytosol
   ubiquinol [mitochondria] <-> ubiquinol [cytosol]

2945. Transport of Ubiquinone into Mitochondria
   ubiquinone [cytosol] <-> ubiquinone [mitochondria]

2946. Transport of 3- (4-Hydroxyphenyl)Pyruvate
   4-hydroxyphenylpyruvate [extracellular] <-> 4-hydroxyphenylpyruvate [cytosol]

2947. MAR06781
   4-hydroxyphenylpyruvate [cytosol] + H+ [cytosol] <-> 4-hydroxyphenylpyruvate [mitochondria] + H+ [mitochondria]

2948. Transport of 3-Methyl-2-Oxobutanoate
   3-methyl-2-oxobutyrate [extracellular] <-> 3-methyl-2-oxobutyrate [cytosol]

2949. MAR03746
   3-methyl-2-oxobutyrate [cytosol] <-> 3-methyl-2-oxobutyrate [mitochondria]

2950. 3-Methyl-2-Oxobutanoate Mitochondrial Transport via Proton Symport
   3-methyl-2-oxobutyrate [cytosol] + H+ [cytosol] -> 3-methyl-2-oxobutyrate [mitochondria] + H+ [mitochondria]
   Evidence: PMID 8428987

2951. Transport of 3-Methyl-2-Oxopentanoate
   2-oxo-3-methylvalerate [extracellular] <-> 2-oxo-3-methylvalerate [cytosol]

2952. MAR08093
   2-oxo-3-methylvalerate [cytosol] + H+ [cytosol] -> 2-oxo-3-methylvalerate [mitochondria] + H+ [mitochondria]

2953. Transport of 4-Methyl-2-Oxopentanoate
   4-methyl-2-oxopentanoate [extracellular] <-> 4-methyl-2-oxopentanoate [cytosol]

2954. MAR08099
   4-methyl-2-oxopentanoate [cytosol] + H+ [cytosol] -> 4-methyl-2-oxopentanoate [mitochondria] + H+ [mitochondria]

2955. Transport of 5-S-Methyl-5-Thioadenosine
   5-methylthioadenosine [extracellular] <-> 5-methylthioadenosine [cytosol]

2956. Transport of 5-Oxoprolinate
   2 Na+ [extracellular] + 5-oxoproline [extracellular] <-> 5-oxoproline [cytosol] + 2 Na+ [cytosol]

2957. Transport of S-Adenosyl-L-Homocysteine
   SAH [extracellular] <-> SAH [cytosol]

2958. Transport of 5-Amino-1- (5-Phospho-D-Ribosyl)Imidazole-4-Carboxamide, EC 1.1.1.44
   AICAR [extracellular] <-> AICAR [cytosol]

2959. Transport of Anthranilate
   anthranilate [extracellular] <-> anthranilate [cytosol]

2960. Transport of N-Carbamoyl-L-Aspartate
   N-carbamoyl-L-aspartate [extracellular] <-> N-carbamoyl-L-aspartate [cytosol]

2961. Transport of Glyceraldehyde
   Na+ [extracellular] + glyceraldehyde [extracellular] <-> glyceraldehyde [cytosol] + Na+ [cytosol]

2962. Transport of 3-Hydroxyanthranilate
   3-hydroxyanthranilate [extracellular] <-> 3-hydroxyanthranilate [cytosol]

2963. Transport of 2-Phospho-D-Glycerate
   2-phospho-D-glycerate [extracellular] <-> 2-phospho-D-glycerate [cytosol]

2964. Transport of Choline Phosphate
   phosphocholine [extracellular] <-> phosphocholine [cytosol]

2965. MAR08244
   phosphocholine [cytosol] <-> phosphocholine [lysosome]

2966. MAR08243
   phosphocholine [cytosol] <-> phosphocholine [Golgi apparatus]

2967. Choline Phosphate Intracellular Transport
   phosphocholine [cytosol] <-> phosphocholine [nucleus]

2968. Transport of Cystine
   L-cystathionine [extracellular] <-> L-cystathionine [cytosol]

2969. MAR03921
   L-cystathionine [cytosol] <-> L-cystathionine [mitochondria]

2970. Transport of Dimethylglycine
   dimethylglycine [extracellular] <-> dimethylglycine [cytosol]

2971. MAR08438
   dimethylglycine [cytosol] <-> dimethylglycine [mitochondria]

2972. Transport of Fumarate
   fumarate [extracellular] <-> fumarate [cytosol]

2973. MAR03971
   fumarate [cytosol] + Pi [mitochondria] -> fumarate [mitochondria] + Pi [cytosol]
   Genes: SLC25A10

2974. Transport of Glycerophosphocholine
   sn-glycerol-3-PC [extracellular] <-> sn-glycerol-3-PC [cytosol]

2975. Transport of D-Glucuronate
   glucuronate [extracellular] <-> glucuronate [cytosol]

2976. MAR08887
   glucuronate [cytosol] + H+ [cytosol] <-> glucuronate [lysosome] + H+ [lysosome]
   Genes: SLC17A5

2977. MAR08886
   glucuronate [cytosol] -> glucuronate [endoplasmic reticulum]

2978. Transport of Xanthine
   xanthine [extracellular] <-> xanthine [cytosol]

2979. MAR04647
   xanthine [cytosol] <-> xanthine [peroxisome]

2980. Transport of XMP
   xanthosine-5-phosphate [extracellular] <-> xanthosine-5-phosphate [cytosol]

2981. Transport of Xanthosine
   xanthosine [extracellular] <-> xanthosine [cytosol]

2982. Transport of 3-Phospho-D-Glycerate
   3-phospho-D-glycerate [extracellular] <-> 3-phospho-D-glycerate [cytosol]

2983. MAR04367
   3-phospho-D-glycerate [cytosol] <-> 3-phospho-D-glycerate [mitochondria]
   Evidence: PMID 4358819

2984. Transport of UDP-Glucuronate
   UDP-glucuronate [extracellular] <-> UDP-glucuronate [cytosol]

2985. MAR07568, EC 2.4.1.212
   UDP-glucuronate [cytosol] + UDP-N-acetylglucosamine [cytosol] -> 2 H+ [cytosol] + hyaluronan biosynthesis, precursor 1 [extracellular] + 2 UDP [cytosol]
   Genes: HAS3 or HAS1 or HAS2

2986. MAR07569, EC 2.4.1.212
   hyaluronan biosynthesis, precursor 1 [extracellular] + UDP-glucuronate [cytosol] + UDP-N-acetylglucosamine [cytosol] -> 2 H+ [cytosol] + hyaluronate [extracellular] + 2 UDP [cytosol]
   Genes: HAS3 or HAS1 or HAS2

2987. MAR07570
   hyaluronate [extracellular] -> hyaluronate [lysosome]

2988. Transport of Glycerophosphoric Acid
   sn-glycerol-3-phosphate [extracellular] <-> sn-glycerol-3-phosphate [cytosol]

2989. MAR06389
   Pi [mitochondria] + sn-glycerol-3-phosphate [cytosol] -> Pi [cytosol] + sn-glycerol-3-phosphate [mitochondria]
   Genes: SLC37A1
   Evidence: PMID 12811562

2990. MAR08891
   sn-glycerol-3-phosphate [cytosol] -> sn-glycerol-3-phosphate [mitochondria]

2991. MAR05414
   sn-glycerol-3-phosphate [cytosol] <-> sn-glycerol-3-phosphate [peroxisome]
   Evidence: PMID 17045662

2992. Formation of Glycerol-3-Phosphate, EC 3.1.1.4
   Glycerol 2-Phosphate <-> sn-glycerol-3-phosphate  (cytosol)
   Evidence: PMID 182119, 3829393

2993. Transport of Nicotinate D-Ribonucleotide
   nicotinate ribonucleotide [extracellular] <-> nicotinate ribonucleotide [cytosol]

2994. MAR04275
   nicotinate ribonucleotide [cytosol] <-> nicotinate ribonucleotide [nucleus]

2995. Transport of Orotidylic Acid
   orotidine-5-phosphate [extracellular] <-> orotidine-5-phosphate [cytosol]

2996. Heme Transport by ABCg2
   ATP [cytosol] + H2O [cytosol] + heme [cytosol] -> ADP [cytosol] + H+ [cytosol] + heme [extracellular] + Pi [cytosol]
   Genes: ABCG2

2997. Transport of L-Arginosuccinic Acid
   argininosuccinate [cytosol] -> argininosuccinate [extracellular]

2998. Transport of O-Propanoylcarnitine
   Na+ [cytosol] + O-propanoylcarnitine [cytosol] -> Na+ [extracellular] + O-propanoylcarnitine [extracellular]
   Genes: SLC22A5

2999. Transport of O-Propanoylcarnitine, Sodium Symport
   O-propanoylcarnitine [cytosol] <-> O-propanoylcarnitine [extracellular]

3000. Transport of Azelaic Acid (C08261, Azelate), Extracellular
   azelaic acid [cytosol] <-> azelaic acid [extracellular]

3001. Secretion of 3-Methyl-Thio-Propionate, EC 3.1.1.3
   3-Methyl-Thio-Propionate [cytosol] -> 3-Methyl-Thio-Propionate [extracellular]
   Evidence: PMID 3899101, 3085650, 1770796, 3689352

3002. Transport of Elaidic Carnitine, Sodium Symport, EC 3.1.1.4
   (9E)-octadecenoylcarnitine [cytosol] + Na+ [cytosol] <-> Na+ [extracellular] + (9E)-octadecenoylcarnitine [extracellular]

3003. Transport of Elaidic Carnitine by Diffusion
   (9E)-octadecenoylcarnitine [cytosol] <-> (9E)-octadecenoylcarnitine [extracellular]

3004. Transport of Phenyl Lactate, EC 3.1.1.4
   H+ [cytosol] + Phenyllactate [cytosol] <-> H+ [extracellular] + Phenyllactate [extracellular]

3005. Transport of 21-Hydroxypregnenolone, Active Transport, EC 3.1.1.4
   21-hydroxypregnenolone [cytosol] + ATP [cytosol] + H2O [cytosol] -> ADP [cytosol] + H+ [cytosol] + Pi [cytosol] + 21-hydroxypregnenolone [extracellular]

3006. Transport of 21-Hydroxypregnenolone, Diffusion, EC 3.1.1.4
   21-hydroxypregnenolone [cytosol] <-> 21-hydroxypregnenolone [extracellular]

3007. Transport of 3- (4-Hydroxyphenyl)Lactate, EC 3.1.1.4
   4-hydroxyphenyllactate [cytosol] + H+ [cytosol] <-> H+ [extracellular] + 4-hydroxyphenyllactate [extracellular]

3008. Transport of 3- (3-Hydroxy-Phenyl)Propionate Hydroxy Derivative Glucuronide into Urine, EC 3.1.1.4
   3-(3-Hydroxy-Phenyl)Propionate Hydroxy Derivative Glucuronide [cytosol] <-> 3-(3-Hydroxy-Phenyl)Propionate Hydroxy Derivative Glucuronide [extracellular]
   Evidence: PMID 11375750

3009. Transpot of 3-Hydroxypropionate, EC 3.1.1.4
   hydracrylate [cytosol] <-> hydracrylate [extracellular]

3010. Transport of 3-Methoxytyramine, Diffusion, EC 3.1.1.4
   3-methoxytyramine [cytosol] <-> 3-methoxytyramine [extracellular]

3011. Transport of 3-Ureidoisobutyrate, Diffusion, EC 3.1.1.4
   3-ureidoisobutyrate [cytosol] <-> 3-ureidoisobutyrate [extracellular]

3012. Diffusion of 4-Acetamidobutanoate, EC 3.1.1.4
   4-acetamidobutanoate [extracellular] <-> 4-acetamidobutanoate [cytosol]

3013. Transport of 4- (Trimethylammonio)Butanoate, Sodium Symport, EC 3.1.1.4
   gamma-butyrobetaine [cytosol] + Na+ [cytosol] <-> Na+ [extracellular] + gamma-butyrobetaine [extracellular]

3014. Transport of 4- (Trimethylammonio)Butanoate, Proton Symport, EC 3.1.1.4
   gamma-butyrobetaine [cytosol] + H+ [cytosol] <-> H+ [extracellular] + gamma-butyrobetaine [extracellular]

3015. Transport of 5, 6-Dihydrouracil, Sodium Symport, EC 3.1.1.4
   5,6-Dihydrouracil [cytosol] + Na+ [cytosol] <-> Na+ [extracellular] + 5,6-Dihydrouracil [extracellular]

3016. Transport of 5, 6-Dihydrouracil, Diffusion, EC 3.1.1.4
   5,6-Dihydrouracil [cytosol] <-> 5,6-Dihydrouracil [extracellular]

3017. Transport of 5(S)-HPETE, Active Transport, EC 3.1.1.4
   5(S)-HPETE [cytosol] + ATP [cytosol] + H2O [cytosol] -> ADP [cytosol] + H+ [cytosol] + Pi [cytosol] + 5(S)-HPETE [extracellular]
   Evidence: PMID 9831619, 5555776, 23104810

3018. Transport of 5(S)-HPETE, Diffusion, EC 3.1.1.4
   5(S)-HPETE [cytosol] <-> 5(S)-HPETE [extracellular]

3019. D-Arabitol Transport via Diffusion, EC 3.1.1.4
   D-Arabitol [extracellular] <-> D-Arabitol [cytosol]

3020. D-Arabitol Transport in via Proton Symporter, EC 3.1.1.4
   H+ [extracellular] + D-Arabitol [extracellular] <-> H+ [cytosol] + D-Arabitol [cytosol]

3021. Transport of N-Acetyl-L-Glutamate, Diffusion, EC 3.1.1.4
   N-acetyl-L-glutamate [cytosol] <-> N-acetyl-L-glutamate [extracellular]

3022. Intra-Cellular Transport of Acetyl-Glycine, EC 3.1.1.4
   Acetyl-Glycine [mitochondria] <-> Acetyl-Glycine [cytosol]
   Evidence: PMID 24816252

3023. Extracellular Transport of Acetyl-Glycine, EC 3.1.1.4
   Acetyl-Glycine [cytosol] <-> Acetyl-Glycine [extracellular]
   Evidence: PMID 24816252

3024. Intracellular Transport of Acetyl-Lysine, EC 3.1.1.4
   Acetyl-L-Lysine [mitochondria] <-> Acetyl-L-Lysine [cytosol]

3025. Transport of Acetyl-Lysine, Extracellular, EC 3.1.1.4
   Acetyl-L-Lysine [cytosol] <-> Acetyl-L-Lysine [extracellular]

3026. Diffusion of N(2)-Acetyl-L-Ornithine, EC 3.1.1.4
   N-acetylornithine [cytosol] <-> N-acetylornithine [extracellular]

3027. Intra-Cellular Transport of Acetyl-Threonine, EC 3.1.1.4
   Acetyl-Threonine [mitochondria] <-> Acetyl-Threonine [cytosol]
   Evidence: PMID 24816252

3028. Extracellular Transport of Acetyl-Threonine, EC 3.1.1.4
   Acetyl-Threonine [cytosol] <-> Acetyl-Threonine [extracellular]
   Evidence: PMID 24816252

3029. Transport of Adipic Acid, Diffusion, EC 3.1.1.4
   Adipic Acid [cytosol] <-> Adipic Acid [extracellular]
   Evidence: PMID 20086080, 16829065, 19801636, 10446294

3030. Secretion of 2-Hydroxyadipic Acid, EC 3.1.1.4
   2-Hydroxyadipic Acid [cytosol] <-> 2-Hydroxyadipic Acid [extracellular]

3031. Transport of Allantoin, EC 3.1.1.4
   allantoin [cytosol] <-> allantoin [extracellular]

3032. Transport of S-Adenosyl-L-Methionine, Paracellular Transport, EC 3.1.1.4
   SAM [cytosol] <-> SAM [extracellular]
   Evidence: PMID 15901349

3033. Secretion of 19-Hydroxyandrost-4-Ene-3, 17-Dione, EC 3.1.2.2
   19-Hydroxyandrost-4-Ene-3,17-Dione [cytosol] <-> 19-Hydroxyandrost-4-Ene-3,17-Dione [extracellular]

3034. Transport of Biliverdin, EC 3.1.2.2
   biliverdin [cytosol] + Na+ [cytosol] <-> Na+ [extracellular] + biliverdin [extracellular]

3035. (S)-2-Aminobutanoate, EC 3.1.2.2
   (S)-2-aminobutanoate [cytosol] <-> (S)-2-aminobutanoate [extracellular]

3036. Transport of N-Acetylmethionine, Extracellular, EC 3.1.4.2
   Na+ [cytosol] + N-acetylmethionine [cytosol] <-> Na+ [extracellular] + N-acetylmethionine [extracellular]
   Genes: SLC13A3
   Evidence: PMID 15337171, 21554324

3037. Transport of N-Acetylmethionine, Intracellular, EC 3.5.1.17
   N-acetylmethionine [cytosol] <-> N-acetylmethionine [mitochondria]
   Evidence: PMID 15337171, 21554324

3038. Transport of Lithocholate, Intracellular
   lithocholate [endoplasmic reticulum] <-> lithocholate [cytosol]

3039. Transport of Lithocholate, Active Transport, EC 6.3.2.11
   ATP [cytosol] + H2O [cytosol] + lithocholate [cytosol] -> ADP [cytosol] + H+ [cytosol] + lithocholate [extracellular] + Pi [cytosol]
   Genes: ABCB11 or ABCC3 or ABCC11
   Evidence: PMID 19498215

3040. Transport of Lithocholate, Sodium Symport
   lithocholate [cytosol] + Na+ [cytosol] <-> lithocholate [extracellular] + Na+ [extracellular]
   Genes: SLC10A1
   Evidence: PMID 19498215

3041. Transport of Lithocholate, Intracellular
   lithocholate [peroxisome] <-> lithocholate [cytosol]

3042. Transport of Deoxycholate
   3alpha,12alpha-dihydroxy-5beta-cholanate [cytosol] + ATP [cytosol] + H2O [cytosol] -> ADP [cytosol] + H+ [cytosol] + Pi [cytosol] + 3alpha,12alpha-dihydroxy-5beta-cholanate [extracellular]
   Genes: ABCB11 or ABCC3 or ABCC11

3043. Transport of 13(S)-HPODE, Active
   13(S)-HPODE [cytosol] + ATP [cytosol] + H2O [cytosol] -> ADP [cytosol] + H+ [cytosol] + Pi [cytosol] + 13(S)-HPODE [extracellular]
   Evidence: PMID 9831619, 5555776, 23104810

3044. Transport of 13(S)-HPODE, Diffusion
   13(S)-HPODE [cytosol] <-> 13(S)-HPODE [extracellular]

3045. Transport of 5(S)-HETE, Active Transport
   5(S)-HETE [cytosol] + ATP [cytosol] + H2O [cytosol] -> ADP [cytosol] + H+ [cytosol] + Pi [cytosol] + 5(S)-HETE [extracellular]
   Evidence: PMID 9831619, 5555776, 23104810

3046. Transport of 5(S)-HETE, Diffusion
   5(S)-HETE [cytosol] <-> 5(S)-HETE [extracellular]

3047. Transport of Taurodeoxycholate
   ATP [cytosol] + H2O [cytosol] + taurodeoxycholate [cytosol] -> ADP [cytosol] + H+ [cytosol] + Pi [cytosol] + taurodeoxycholate [extracellular]
   Genes: ABCB11 or ABCC3 or ABCC11

3048. Transport of Prostaglandin A2, Intracellular
   prostaglandin A2 [mitochondria] <-> prostaglandin A2 [cytosol]

3049. Transport of Prostaglandin A2, Intracellular
   prostaglandin A2 [endoplasmic reticulum] <-> prostaglandin A2 [cytosol]

3050. Transport of Lipoxin A4, Proton Symport
   H+ [cytosol] + lipoxin A4 [cytosol] <-> H+ [extracellular] + lipoxin A4 [extracellular]
   Evidence: PMID 7810593

3051. Transport of Lipoxin B4, Proton Symport
   H+ [cytosol] + lipoxin B4 [cytosol] <-> H+ [extracellular] + lipoxin B4 [extracellular]
   Evidence: PMID 7810593

3052. Transport of Anandamide, Diffusion
   anandamide [cytosol] <-> anandamide [extracellular]
   Evidence: PMID 15979096, 15930521

3053. Transport of 5, 6-EET, Active Transport
   5,6-EET [cytosol] + ATP [cytosol] + H2O [cytosol] -> ADP [cytosol] + H+ [cytosol] + Pi [cytosol] + 5,6-EET [extracellular]
   Evidence: PMID 9831619, 5555776, 23104810

3054. Transport of 5, 6-EET, Diffusion
   5,6-EET [cytosol] <-> 5,6-EET [extracellular]

3055. Transport of 8, 9-EET, Diffusion
   8,9-EET [cytosol] <-> 8,9-EET [extracellular]

3056. Transport of 8, 9-EET, Active Transport
   8,9-EET [cytosol] + ATP [cytosol] + H2O [cytosol] -> ADP [cytosol] + H+ [cytosol] + Pi [cytosol] + 8,9-EET [extracellular]
   Evidence: PMID 9831619, 5555776, 23104810

3057. Transport of 9 (10)-Epome, Active Transport
   9(10)-EpOME [cytosol] + ATP [cytosol] + H2O [cytosol] -> ADP [cytosol] + H+ [cytosol] + Pi [cytosol] + 9(10)-EpOME [extracellular]
   Evidence: PMID 9831619, 5555776, 23104810

3058. Transport of 9 (10)-Epome, Diffusion
   9(10)-EpOME [cytosol] <-> 9(10)-EpOME [extracellular]

3059. Transport of 12 (13)-Epome, FATP
   12(13)-EpOME [cytosol] + ATP [cytosol] + H2O [cytosol] -> ADP [cytosol] + H+ [cytosol] + Pi [cytosol] + 12(13)-EpOME [extracellular]
   Evidence: PMID 9831619, 5555776, 23104810

3060. Transport of 12 (13)-Epome, Diffusion
   12(13)-EpOME [cytosol] <-> 12(13)-EpOME [extracellular]

3061. Transport of 6-Oxo-Prostaglandin F1Alpha, Intracellular
   6-oxo-prostaglandin F1alpha [endoplasmic reticulum] <-> 6-oxo-prostaglandin F1alpha [cytosol]

3062. Transport of 5Beta-Cholestane-3Alpha, 7Alpha, 12Alpha, 24S, 25-Pentol, Active Transport
   ATP [cytosol] + H2O [cytosol] + 5beta-cholestane-3alpha,7alpha,12alpha,24s,25-pentol [cytosol] -> ADP [cytosol] + H+ [cytosol] + Pi [cytosol] + 5beta-cholestane-3alpha,7alpha,12alpha,24s,25-pentol [extracellular]
   Genes: ABCB11 or ABCC3 or ABCC11

3063. Active Transport of 8-Dehydrocholesterol
   ATP [cytosol] + H2O [cytosol] + 8-Dehydrocholesterol [cytosol] -> ADP [cytosol] + H+ [cytosol] + Pi [cytosol] + 8-Dehydrocholesterol [extracellular]

3064. Transport of 8-Dehydrocholesterol, Diffusion
   8-Dehydrocholesterol [cytosol] <-> 8-Dehydrocholesterol [extracellular]

3065. Transport of Acetyl-Alanine
   N-acetyl-L-alanine [cytosol] <-> N-acetyl-L-alanine [extracellular]

3066. Transport of N-Acetyl-L-Asparagine
   N-acetyl-L-asparagine [cytosol] <-> N-acetyl-L-asparagine [extracellular]

3067. Transport for Beta-Hydroxy-Beta-Methylbutyrate
   beta-hydroxy-beta-methylbutyrate [cytosol] <-> beta-hydroxy-beta-methylbutyrate [extracellular]

3068. Transport of 6-Trans-Leukotriene B4, Active Transport
   6-trans-LTB4 [cytosol] + ATP [cytosol] + H2O [cytosol] -> ADP [cytosol] + H+ [cytosol] + Pi [cytosol] + 6-trans-LTB4 [extracellular]
   Evidence: PMID 7966417

3069. Transport of Cis, Cis-11, 14-Eicosadienoyl Coenzyme A, Active Transport
   ATP [cytosol] + H2O [cytosol] + Cis,Cis-11,14-Eicosadienoic Acid [cytosol] -> ADP [cytosol] + H+ [cytosol] + Pi [cytosol] + Cis,Cis-11,14-Eicosadienoic Acid [extracellular]
   Evidence: PMID 24653705, 9831619, 5555776, 23104810

3070. Transport of Cis, Cis-11, 14-Eicosadienoyl Coenzyme A, Diffusion
   Cis,Cis-11,14-Eicosadienoic Acid [cytosol] <-> Cis,Cis-11,14-Eicosadienoic Acid [extracellular]

3071. Transport of Androsterone Sulfate
   androsterone sulfate [cytosol] <-> androsterone sulfate [extracellular]
   Evidence: PMID 20649839, 16317684

3072. Transport of 5, 12, 20-Trihete, Active Transport
   5,12,20-TriHETE [cytosol] + ATP [cytosol] + H2O [cytosol] -> ADP [cytosol] + H+ [cytosol] + Pi [cytosol] + 5,12,20-TriHETE [extracellular]
   Evidence: PMID 7966417

3073. Transport of Leukotriene B5, Active Transport
   ATP [cytosol] + H2O [cytosol] + leukotriene B5 [cytosol] -> ADP [cytosol] + H+ [cytosol] + Pi [cytosol] + leukotriene B5 [extracellular]
   Evidence: PMID 7966417

3074. Intracellular Transport of Cortisone
   cortisone [endoplasmic reticulum] <-> cortisone [cytosol]
   Evidence: PMID 20649839, 16317684

3075. Extracellular Transport of Cortisone
   cortisone [cytosol] <-> cortisone [extracellular]
   Evidence: PMID 20649839, 16317684

3076. Transport of Dodecanedioic Acid by FATP
   ATP [cytosol] + H2O [cytosol] + Dodecanedioic Acid [cytosol] -> ADP [cytosol] + H+ [cytosol] + Pi [cytosol] + Dodecanedioic Acid [extracellular]
   Evidence: PMID 24653705, 9831619, 5555776, 23104810

3077. Transport of Dodecanedioic Acid by Diffusion
   Dodecanedioic Acid [cytosol] <-> Dodecanedioic Acid [extracellular]

3078. Transport of N-Formimidoyl-L-Glutamate
   N-formimino-L-glutamate [cytosol] <-> N-formimino-L-glutamate [extracellular]

3079. Transport of Galactitol
   galactitol [cytosol] <-> galactitol [extracellular]

3080. Transport of Glycerol-2-Phosphate
   2 H+ [cytosol] + Glycerol 2-Phosphate [cytosol] <-> 2 H+ [extracellular] + Glycerol 2-Phosphate [extracellular]

3081. Transport of Hexadecanediocacid by FATP
   ATP [cytosol] + H2O [cytosol] + Hexadecanediocacid [cytosol] -> ADP [cytosol] + H+ [cytosol] + Pi [cytosol] + Hexadecanediocacid [extracellular]
   Evidence: PMID 24653705, 9831619, 5555776, 23104810

3082. Transport of Hexadecanediocacid by Diffusion
   Hexadecanediocacid [cytosol] <-> Hexadecanediocacid [extracellular]
   Evidence: PMID 10331655, 11478366

3083. Transport of Homogentisate
   homogentisate [cytosol] <-> homogentisate [extracellular]

3084. Transport of Homocitrulline
   Homocitrulline [cytosol] <-> Homocitrulline [extracellular]

3085. 3- (3-Hydroxyphenyl)Propionate Transport via Proton Symport, Reversible into Caco 2 Cells
   H+ [extracellular] + 3-(3-Hydroxy-Phenyl)Propionate [extracellular] <-> H+ [cytosol] + 3-(3-Hydroxy-Phenyl)Propionate [cytosol]
   Evidence: PMID 15479001, 12663291, 12739169

3086. 3-Hydroxyphenylpropionic Acid Uptake
   3-Hydroxyphenylpropionic Acid (3-Hppa) [extracellular] <-> 3-(3-Hydroxy-Phenyl)Propionate [cytosol]
   Evidence: PMID 12904817, 12663291

3087. Transport of Hexanoate, Peroxisome
   hexanoyl-CoA [peroxisome] <-> hexanoyl-CoA [cytosol]

3088. MAR00169
   hexanoyl-CoA [cytosol] <-> hexanoyl-CoA [mitochondria]
   Genes: DBI

3089. Transport of Hexanoate, Cytosol
   hexanoyl-CoA [cytosol] <-> hexanoyl-CoA [extracellular]

3090. Transport of W-Carboxy Leukotriene B4, Active Transport
   20-COOH-LTB4 [cytosol] + ATP [cytosol] + H2O [cytosol] -> ADP [cytosol] + H+ [cytosol] + Pi [cytosol] + 20-COOH-LTB4 [extracellular]
   Evidence: PMID 7966417

3091. Transport of W-Hydroxyl Leukotriene B4, Intracellular Transport
   20-OH-LTB4 [endoplasmic reticulum] + ATP [endoplasmic reticulum] + H2O [endoplasmic reticulum] -> 20-OH-LTB4 [cytosol] + ADP [endoplasmic reticulum] + H+ [endoplasmic reticulum] + Pi [endoplasmic reticulum]
   Evidence: PMID 7966417

3092. Transport of W-Hydroxyl Leukotriene B4, Active Transport
   20-OH-LTB4 [cytosol] + ATP [cytosol] + H2O [cytosol] -> ADP [cytosol] + H+ [cytosol] + Pi [cytosol] + 20-OH-LTB4 [extracellular]
   Evidence: PMID 7966417

3093. Transport of L-Pipecolic Acid by Sodium Symport, Extracellular
   Na+ [cytosol] + L-pipecolate [cytosol] <-> Na+ [extracellular] + L-pipecolate [extracellular]
   Evidence: PMID 7464982

3094. Transport of L-Pipecolic Acid by Sodium Symport, Intracellular
   Na+ [cytosol] + L-pipecolate [cytosol] <-> L-pipecolate [peroxisome] + Na+ [peroxisome]
   Evidence: PMID 7464982

3095. Transport of Lathosterol, Energy Dependant
   ATP [cytosol] + H2O [cytosol] + lathosterol [cytosol] -> ADP [cytosol] + H+ [cytosol] + Pi [cytosol] + lathosterol [extracellular]

3096. Transport of Lathosterol, Diffusion
   lathosterol [cytosol] <-> lathosterol [extracellular]

3097. Transport of (R)-Mevalonate
   (R)-mevalonate [cytosol] <-> (R)-mevalonate [extracellular]
   Evidence: PMID 3643925

3098. Transport of Myo-Inositol 1-Phosphate, Proton Symport
   H+ [extracellular] + inositol-1-phosphate [extracellular] <-> H+ [cytosol] + inositol-1-phosphate [cytosol]
   Evidence: PMID 8145081

3099. MAR08842
   inositol-1-phosphate [cytosol] <-> inositol-1-phosphate [nucleus]

3100. Transport of N- (Omega)-Hydroxyarginine, Diffusion
   N-(omega)-hydroxyarginine [cytosol] <-> N-(omega)-hydroxyarginine [extracellular]

3101. Transport of Phenylacetate by Diffusion
   phenylacetate [cytosol] <-> phenylacetate [extracellular]

3102. Transport of Erythro-5-Hydroxy-L-Lysinium, Diffusion
   L-hydroxylysine [cytosol] <-> L-hydroxylysine [extracellular]

3103. Transport of O-Phospho-L-Serine, Diffusion
   3-phosphoserine [cytosol] <-> 3-phosphoserine [extracellular]

3104. Transport of L-Saccharopinate, Intracellular
   saccharopine [cytosol] <-> saccharopine [mitochondria]

3105. Transport of L-Saccharopinate, Extracellular
   saccharopine [cytosol] <-> saccharopine [extracellular]

3106. Transport of Sebacic Acid by Diffusion
   Sebacicacid [cytosol] <-> Sebacicacid [extracellular]
   Evidence: PMID 20086080, 16829065, 19801636, 10446294

3107. Transport of Suberic Acid by Diffusion
   Suberic Acid [cytosol] <-> Suberic Acid [extracellular]
   Evidence: PMID 20086080, 16829065, 19801636, 10446294

3108. Transport of Cis-5, 8-Tetradecadienoic Acid, Active Transport
   ATP [cytosol] + H2O [cytosol] + Cia-5,8, Tetradecadienoic Acid [cytosol] -> ADP [cytosol] + H+ [cytosol] + Pi [cytosol] + Cia-5,8, Tetradecadienoic Acid [extracellular]
   Evidence: PMID 24653705, 9831619, 5555776, 23104810

3109. Transport of Cis-5, 8-Tetradecadienoic Acid, Diffusion
   Cia-5,8, Tetradecadienoic Acid [cytosol] <-> Cia-5,8, Tetradecadienoic Acid [extracellular]

3110. Transport of L-Threonate by Active Transport
   ATP [cytosol] + H2O [cytosol] + threonate [cytosol] -> ADP [cytosol] + H+ [cytosol] + Pi [cytosol] + threonate [extracellular]
   Evidence: PMID 10420182

3111. Transport of Urocanate
   urocanate [cytosol] <-> urocanate [extracellular]

3112. Transport of W-Hydroxyl Arachidonic Acid, Intracellular
   10-HETE [endoplasmic reticulum] + ATP [endoplasmic reticulum] + H2O [endoplasmic reticulum] -> 10-HETE [cytosol] + ADP [endoplasmic reticulum] + H+ [endoplasmic reticulum] + Pi [endoplasmic reticulum]
   Evidence: PMID 24653705, 9831619, 5555776, 23104810

3113. Transport of Acetyl Isoleucine, Intracellular
   Acetyl Isoleucine (Chemspider Id: 9964364) [mitochondria] <-> Acetyl Isoleucine (Chemspider Id: 9964364) [cytosol]

3114. Transport of Acetyl Isoleucine, Extracellular
   Acetyl Isoleucine (Chemspider Id: 9964364) [cytosol] <-> Acetyl Isoleucine (Chemspider Id: 9964364) [extracellular]

3115. Transport of Acetyl Leucine, Intracellular
   N-Acetylleucine [mitochondria] <-> N-Acetylleucine [cytosol]

3116. Transport of Acetyl Leucine, Extracellular
   N-Acetylleucine [cytosol] <-> N-Acetylleucine [extracellular]

3117. Transport of Acetyl Homoserine, Intracellular
   Acetylhomoserine [mitochondria] <-> Acetylhomoserine [cytosol]

3118. Transport of Acetyl Homoserine, Extracellular
   Acetylhomoserine [cytosol] <-> Acetylhomoserine [extracellular]

3119. Transport of Phenylacetylglycine, Extracellular
   Phenylacetylglycine_phacgly [cytosol] <-> Phenylacetylglycine_phacgly [extracellular]

3120. Transport of Estriol
   ATP [cytosol] + estriol [cytosol] + H2O [cytosol] -> ADP [cytosol] + estriol [extracellular] + H+ [cytosol] + Pi [cytosol]
   Evidence: PMID 19489700

3121. Intracellular Transport of Lysophosphatidic Acid
   Lysophosphatidic Acid [peroxisome] <-> Lysophosphatidic Acid [cytosol]

3122. Indole Uptake into the Liver
   Indole [extracellular] -> Indole [cytosol]
   Evidence: PMID 21343587

3123. P-Cresol Uptake into the Liver
   P-Cresol [extracellular] -> P-Cresol [cytosol]
   Evidence: PMID 21343587

3124. Secretion of P-Cresol Sulfate
   P-Cresol Sulfate [cytosol] <-> P-Cresol Sulfate [extracellular]
   Evidence: PMID 21343587

3125. 3-Hydroxycinnamic Acid Uptake
   3-Hydroxycinnamic Acid [extracellular] <-> 3-Hydroxycinnamic Acid [cytosol]
   Evidence: PMID 12904817, 12663291

3126. Transport of Trehalose, Reversible
   trehalose [extracellular] <-> trehalose [cytosol]
   Evidence: PMID 12065209

3127. Transport of 16Alpha-Hydroxyestrone
   16alpha-hydroxyestrone [cytosol] <-> 16alpha-hydroxyestrone [extracellular]
   Evidence: PMID 24870542

3128. Transport of Maltotetraose, Reversible
   maltotetraose [extracellular] <-> maltotetraose [cytosol]
   Evidence: PMID 24870542

3129. Transport of 6,7-Dihydrobiopterin
   dihydrobiopterin [cytosol] <-> dihydrobiopterin [extracellular]
   Evidence: PMID 24870542

3130. Transport of AlaArgCys, Extracellular
   H+ [extracellular] + Alanyl-Arginyl-Cysteine [extracellular] <-> H+ [cytosol] + Alanyl-Arginyl-Cysteine [cytosol]
   Genes: SLC15A1 or SLC15A2

3131. Transport of AlaArgGly, Extracellular
   H+ [extracellular] + Alanyl-Arginyl-Glycine [extracellular] <-> H+ [cytosol] + Alanyl-Arginyl-Glycine [cytosol]
   Genes: SLC15A1 or SLC15A2

3132. Transport of AlaAsnLeu, Extracellular
   H+ [extracellular] + Alanyl-Asparaginyl-Leucine [extracellular] <-> H+ [cytosol] + Alanyl-Asparaginyl-Leucine [cytosol]
   Genes: SLC15A1 or SLC15A2

3133. Transport of AlaGlyLys, Extracellular
   H+ [extracellular] + Alanyl-Glycyl-Lysine [extracellular] <-> H+ [cytosol] + Alanyl-Glycyl-Lysine [cytosol]
   Genes: SLC15A1 or SLC15A2

3134. Transport of AlaHisAla, Extracellular
   H+ [extracellular] + Alanyl-Histidyl-Alanine [extracellular] <-> H+ [cytosol] + Alanyl-Histidyl-Alanine [cytosol]
   Genes: SLC15A1 or SLC15A2

3135. Transport of AlaLysThr, Extracellular
   H+ [extracellular] + Alanyl-Lysine-Threonine [extracellular] <-> H+ [cytosol] + Alanyl-Lysine-Threonine [cytosol]
   Genes: SLC15A1 or SLC15A2

3136. Transport of ArgAlaAla, Extracellular
   H+ [extracellular] + Arginyl-Alanyl-Alanine [extracellular] <-> H+ [cytosol] + Arginyl-Alanyl-Alanine [cytosol]
   Genes: SLC15A1 or SLC15A2

3137. Transport of ArgAlaPhe, Extracellular
   H+ [extracellular] + Arginyl-Alanine-Phenylalanine [extracellular] <-> H+ [cytosol] + Arginyl-Alanine-Phenylalanine [cytosol]
   Genes: SLC15A1 or SLC15A2

3138. Transport of ArgAlaThr, Extracellular
   H+ [extracellular] + Arginyl-Alanyl-Threonine [extracellular] <-> H+ [cytosol] + Arginyl-Alanyl-Threonine [cytosol]
   Genes: SLC15A1 or SLC15A2

3139. Transport of ArgArg, Extracellular
   H+ [extracellular] + Arginyl-Arginine [extracellular] <-> H+ [cytosol] + Arginyl-Arginine [cytosol]
   Genes: SLC15A1 or SLC15A2

3140. Transport of ArgArgLys, Extracellular
   H+ [extracellular] + Arginyl-Arginyl-Lysine [extracellular] <-> H+ [cytosol] + Arginyl-Arginyl-Lysine [cytosol]
   Genes: SLC15A1 or SLC15A2

3141. Transport of ArgArgMet, Extracellular
   H+ [extracellular] + Arginyl-Arginyl-Metheonine [extracellular] <-> H+ [cytosol] + Arginyl-Arginyl-Metheonine [cytosol]
   Genes: SLC15A1 or SLC15A2

3142. Transport of ArgCysGly, Extracellular
   H+ [extracellular] + Arginyl-Cystinyl-Glycine [extracellular] <-> H+ [cytosol] + Arginyl-Cystinyl-Glycine [cytosol]
   Genes: SLC15A1 or SLC15A2

3143. Transport of ArgCysSer, Extracellular
   H+ [extracellular] + Arginyl-Cystinyl-Serine [extracellular] <-> H+ [cytosol] + Arginyl-Cystinyl-Serine [cytosol]
   Genes: SLC15A1 or SLC15A2

3144. Transport of ArgGluGlu, Extracellular
   H+ [extracellular] + Arginyl-Glutamyl-Glutamate [extracellular] <-> H+ [cytosol] + Arginyl-Glutamyl-Glutamate [cytosol]
   Genes: SLC15A1 or SLC15A2

3145. Transport of ArgGluPro, Extracellular
   H+ [extracellular] + Arginyl-Glutamyl-Proline [extracellular] <-> H+ [cytosol] + Arginyl-Glutamyl-Proline [cytosol]
   Genes: SLC15A1 or SLC15A2

3146. Transport of ArgGlyGly, Extracellular
   H+ [extracellular] + Arginyl-Glycyl-Glycine [extracellular] <-> H+ [cytosol] + Arginyl-Glycyl-Glycine [cytosol]
   Genes: SLC15A1 or SLC15A2

3147. Transport of ArgHisThr, Extracellular
   H+ [extracellular] + Arginyl-Histidyl-Threonine [extracellular] <-> H+ [cytosol] + Arginyl-Histidyl-Threonine [cytosol]
   Genes: SLC15A1 or SLC15A2

3148. Transport of ArgLeuPhe, Extracellular
   H+ [extracellular] + Arginyl-Leucyl-Phenylalanine [extracellular] <-> H+ [cytosol] + Arginyl-Leucyl-Phenylalanine [cytosol]
   Genes: SLC15A1 or SLC15A2

3149. Transport of ArgLysAsp, Extracellular
   H+ [extracellular] + Arginyl-Lysyl-Aspartate [extracellular] <-> H+ [cytosol] + Arginyl-Lysyl-Aspartate [cytosol]
   Genes: SLC15A1 or SLC15A2

3150. Transport of ArgPheArg, Extracellular
   H+ [extracellular] + Arginyl-Phenylalanine-Arginine [extracellular] <-> H+ [cytosol] + Arginyl-Phenylalanine-Arginine [cytosol]
   Genes: SLC15A1 or SLC15A2

3151. Transport of ArgProMet, Extracellular
   H+ [extracellular] + Arginyl-Prolyl-Methionine [extracellular] <-> H+ [cytosol] + Arginyl-Prolyl-Methionine [cytosol]
   Genes: SLC15A1 or SLC15A2

3152. Transport of ArgProThr, Extracellular
   H+ [extracellular] + Arginyl-Prolyl-Threonine [extracellular] <-> H+ [cytosol] + Arginyl-Prolyl-Threonine [cytosol]
   Genes: SLC15A1 or SLC15A2

3153. Transport of ArgSerSer, Extracellular
   H+ [extracellular] + Arginyl-Seryl-Serine [extracellular] <-> H+ [cytosol] + Arginyl-Seryl-Serine [cytosol]
   Genes: SLC15A1 or SLC15A2

3154. Transport of ArgTyrVal, Extracellular
   H+ [extracellular] + Arginyl-Tyrosyl-Valine [extracellular] <-> H+ [cytosol] + Arginyl-Tyrosyl-Valine [cytosol]
   Genes: SLC15A1 or SLC15A2

3155. Transport of ArgValCys, Extracellular
   H+ [extracellular] + Arginyl-Valyl-Cysteine [extracellular] <-> H+ [cytosol] + Arginyl-Valyl-Cysteine [cytosol]
   Genes: SLC15A1 or SLC15A2

3156. Transport of ArgValTrp, Extracellular
   H+ [extracellular] + Arginyl-Valyl-Tryptophan [extracellular] <-> H+ [cytosol] + Arginyl-Valyl-Tryptophan [cytosol]
   Genes: SLC15A1 or SLC15A2

3157. Transport of AsnAsnArg, Extracellular
   H+ [extracellular] + Asparaginyl-Asparaginyl-Arginine [extracellular] <-> H+ [cytosol] + Asparaginyl-Asparaginyl-Arginine [cytosol]
   Genes: SLC15A1 or SLC15A2

3158. Transport of AsnCysCys, Extracellular
   H+ [extracellular] + Asparaginyl-Cysteinyl-Cysteine [extracellular] <-> H+ [cytosol] + Asparaginyl-Cysteinyl-Cysteine [cytosol]
   Genes: SLC15A1 or SLC15A2

3159. Transport of AsnMetPro, Extracellular
   H+ [extracellular] + Asparaginyl-Methionyl-Proline [extracellular] <-> H+ [cytosol] + Asparaginyl-Methionyl-Proline [cytosol]
   Genes: SLC15A1 or SLC15A2

3160. Transport of AsnPheAsp, Extracellular
   H+ [extracellular] + Asparaginyl-Phenylalanyl-Aspartate [extracellular] <-> H+ [cytosol] + Asparaginyl-Phenylalanyl-Aspartate [cytosol]
   Genes: SLC15A1 or SLC15A2

3161. Transport of AsnPheCys, Extracellular
   H+ [extracellular] + Asparaginyl-Phenylalanyl-Cysteine [extracellular] <-> H+ [cytosol] + Asparaginyl-Phenylalanyl-Cysteine [cytosol]
   Genes: SLC15A1 or SLC15A2

3162. Transport of AsnTyrGly, Extracellular
   H+ [extracellular] + Asparaginyl-Tyrosyl-Glycine [extracellular] <-> H+ [cytosol] + Asparaginyl-Tyrosyl-Glycine [cytosol]
   Genes: SLC15A1 or SLC15A2

3163. Transport of AsnTyrPhe, Extracellular
   H+ [extracellular] + Asparaginyl-Tyrosyl-Phenylalanine [extracellular] <-> H+ [cytosol] + Asparaginyl-Tyrosyl-Phenylalanine [cytosol]
   Genes: SLC15A1 or SLC15A2

3164. Transport of AsnTyrThr, Extracellular
   H+ [extracellular] + Asparaginyl-Tyrosyl-Threonine [extracellular] <-> H+ [cytosol] + Asparaginyl-Tyrosyl-Threonine [cytosol]
   Genes: SLC15A1 or SLC15A2

3165. Transport of AspAlaArg, Extracellular
   H+ [extracellular] + Asparaginyl-Alanyl-Arginine [extracellular] <-> H+ [cytosol] + Asparaginyl-Alanyl-Arginine [cytosol]
   Genes: SLC15A1 or SLC15A2

3166. Transport of AspAsnGlu, Extracellular
   H+ [extracellular] + Aspartyl-Asparaginyl-Glutamate [extracellular] <-> H+ [cytosol] + Aspartyl-Asparaginyl-Glutamate [cytosol]
   Genes: SLC15A1 or SLC15A2

3167. Transport of AspGlu, Extracellular
   H+ [extracellular] + Aspartyl-Glutamate [extracellular] <-> H+ [cytosol] + Aspartyl-Glutamate [cytosol]
   Genes: SLC15A1 or SLC15A2

3168. Transport of AspGluPro, Extracellular
   H+ [extracellular] + Aspartyl-Glutamyl-Proline [extracellular] <-> H+ [cytosol] + Aspartyl-Glutamyl-Proline [cytosol]
   Genes: SLC15A1 or SLC15A2

3169. Transport of AspGluTrp, Extracellular
   H+ [extracellular] + Aspartyl-Glutamyl-Tryptophan [extracellular] <-> H+ [cytosol] + Aspartyl-Glutamyl-Tryptophan [cytosol]
   Genes: SLC15A1 or SLC15A2

3170. Transport of AspHisCys, Extracellular
   H+ [extracellular] + Aspartyl-Histidyl-Cysteine [extracellular] <-> H+ [cytosol] + Aspartyl-Histidyl-Cysteine [cytosol]
   Genes: SLC15A1 or SLC15A2

3171. Transport of AspHisPro, Extracellular
   H+ [extracellular] + Aspartyl-Histidyl-Proline [extracellular] <-> H+ [cytosol] + Aspartyl-Histidyl-Proline [cytosol]
   Genes: SLC15A1 or SLC15A2

3172. Transport of AspLysGlu, Extracellular
   H+ [extracellular] + Aspartyl-Lysyl-Glutamate [extracellular] <-> H+ [cytosol] + Aspartyl-Lysyl-Glutamate [cytosol]
   Genes: SLC15A1 or SLC15A2

3173. Transport of AspLysHis, Extracellular
   H+ [extracellular] + Aspartyl-Lysyl-Histidine [extracellular] <-> H+ [cytosol] + Aspartyl-Lysyl-Histidine [cytosol]
   Genes: SLC15A1 or SLC15A2

3174. Transport of AspMetAsp, Extracellular
   H+ [extracellular] + Aspartyl-Methionyl-Aspartate [extracellular] <-> H+ [cytosol] + Aspartyl-Methionyl-Aspartate [cytosol]
   Genes: SLC15A1 or SLC15A2

3175. Transport of AspProLys, Extracellular
   H+ [extracellular] + Aspartyl-Prolyl-Lysine [extracellular] <-> H+ [cytosol] + Aspartyl-Prolyl-Lysine [cytosol]
   Genes: SLC15A1 or SLC15A2

3176. Transport of AspValAsn, Extracellular
   H+ [extracellular] + Aspartyl-Valyl-Asparagine [extracellular] <-> H+ [cytosol] + Aspartyl-Valyl-Asparagine [cytosol]
   Genes: SLC15A1 or SLC15A2

3177. Transport of CysAsnMet, Extracellular
   H+ [extracellular] + Cystyl-Asparaginyl-Methionine [extracellular] <-> H+ [cytosol] + Cystyl-Asparaginyl-Methionine [cytosol]
   Genes: SLC15A1 or SLC15A2